One subsystem of Carnobacterium_maltaromaticum_S39_bc39_testmultiplegenomes (TheMEMOLab/SalmonMicrobialGenomeAtlas_SMGA), a genome-scale metabolic model of Carnobacterium maltaromaticum: 37 reactions and 16 genes.
The model file names no subsystems; reactions are grouped by the subsystem or pathway that their identifiers have in BiGG, VMH, KEGG or MetaCyc, so a group may be only a fragment of its pathway.

reaction | equation | compartment | EC | gene rule | PMID
Acetyl CoA carbon dioxide ligase ADP forming | ATP + Bicarbonate + Acetyl-CoA -> ADP + Phosphate + H+ + Malonyl CoA | cytosol | 6.4.1.2 | Carnobacterium_maltaromaticum_S39_bc39__testmultiplegenomes.RAST.CDS.2837 or Carnobacterium_maltaromaticum_S39_bc39__testmultiplegenomes.RAST.CDS.2838 | -
Malonyl CoA acyl carrier protein S malonyltransferase | H+ + Malonyl CoA + ACP <-> CoA + Malonyl-[acyl-carrier protein] | cytosol | 2.3.1.39, 2.3.1.85, 2.3.1.86 | (Carnobacterium_maltaromaticum_S39_bc39__testmultiplegenomes.RAST.CDS.2181 or Carnobacterium_maltaromaticum_S39_bc39__testmultiplegenomes.RAST.CDS.2847) or Carnobacterium_maltaromaticum_S39_bc39__testmultiplegenomes.RAST.CDS.2845 | -
Octanoyl acyl carrier protein malonyl acyl carrier protein C acyltransferase decarboxylating | Octanoyl-ACP (n-C8:0ACP) + Malonyl-[acyl-carrier protein] -> CO2 + 3 Oxodecanoyl acyl carrier protein + ACP | cytosol | 2.3.1.179, 2.3.1.180, 2.3.1.41 | Carnobacterium_maltaromaticum_S39_bc39__testmultiplegenomes.RAST.CDS.2843 | -
3R 3 Hydroxydecanoyl acyl carrier protein NADP plus oxidoreductase | NADP+ + 3R 3 Hydroxydecanoyl acyl carrier protein <-> H+ + NADPH + 3 Oxodecanoyl acyl carrier protein | cytosol | 1.1.1.100, 2.3.1.85, 2.3.1.86 | Carnobacterium_maltaromaticum_S39_bc39__testmultiplegenomes.RAST.CDS.2844 | -
acetyl CoA acyl carrier protein S acetyltransferase | Acetyl-CoA + ACP <-> CoA + Acetyl-ACP | cytosol | 2.3.1.179, 2.3.1.180, 2.3.1.38 | Carnobacterium_maltaromaticum_S39_bc39__testmultiplegenomes.RAST.CDS.2847 or Carnobacterium_maltaromaticum_S39_bc39__testmultiplegenomes.RAST.CDS.2181 | -
Acyl acyl carrier protein malonyl acyl carrier protein C acyltransferase decarboxylating | Malonyl-[acyl-carrier protein] + Acetyl-ACP -> CO2 + Acetoacetyl-ACP + ACP | cytosol | 2.3.1.179, 2.3.1.180, 2.3.1.41 | Carnobacterium_maltaromaticum_S39_bc39__testmultiplegenomes.RAST.CDS.2843 | -
Acyl carrier protein acetyltransferase | H+ + CoA + Palmitoyl-ACP (n-C16:0ACP) <-> Palmitoyl-CoA (n-C16:0CoA) + ACP | cytosol | - | Carnobacterium_maltaromaticum_S39_bc39__testmultiplegenomes.RAST.CDS.2845 | -
3R 3 Hydroxybutanoyl acyl carrier protein NADP plus oxidoreductase | NADP+ + 3R 3 Hydroxybutanoyl acyl carrier protein <-> NADPH + Acetoacetyl-ACP | cytosol | 1.1.1.100, 2.3.1.85, 2.3.1.86 | Carnobacterium_maltaromaticum_S39_bc39__testmultiplegenomes.RAST.CDS.2844 | -
Tetradecanoyl acyl carrier protein malonyl acyl carrier protein C acyltransferase decarboxylating | Myristoyl-ACP (n-C14:0ACP) + Malonyl-[acyl-carrier protein] -> CO2 + 3 Oxohexadecanoyl acp + ACP | cytosol | 2.3.1.179, 2.3.1.180, 2.3.1.41 | Carnobacterium_maltaromaticum_S39_bc39__testmultiplegenomes.RAST.CDS.2843 | -
3R 3 Hydroxypalmitoyl acyl carrier protein NADP plus oxidoreductase | NADP+ + 3R 3 Hydroxypalmitoyl acyl carrier protein <-> NADPH + 3 Oxohexadecanoyl acp | cytosol | 1.1.1.100, 2.3.1.85, 2.3.1.86 | Carnobacterium_maltaromaticum_S39_bc39__testmultiplegenomes.RAST.CDS.2844 | -
dodecanoyl acyl carrier protein malonyl acyl carrier protein C acyltransferase decarboxylating | Dodecanoyl-ACP (n-C12:0ACP) + Malonyl-[acyl-carrier protein] -> CO2 + 3 Oxotetradecanoyl acyl carrier protein + ACP | cytosol | 2.3.1.179, 2.3.1.180, 2.3.1.41 | Carnobacterium_maltaromaticum_S39_bc39__testmultiplegenomes.RAST.CDS.2843 | -
3R 3 Hydroxytetradecanoyl acyl carrier protein NADP plus oxidoreductase | NADP+ + (R)-3-Hydroxytetradecanoyl-[acyl-carrier protein] <-> NADPH + 3 Oxotetradecanoyl acyl carrier protein | cytosol | 1.1.1.100, 2.3.1.85, 2.3.1.86 | Carnobacterium_maltaromaticum_S39_bc39__testmultiplegenomes.RAST.CDS.2844 | -
butyryl acyl carrier protein malonyl acyl carrier protein C acyltransferase decarboxylating | Butyryl-ACP (n-C4:0ACP) + Malonyl-[acyl-carrier protein] -> CO2 + 3 Oxohexanoyl acyl carrier protein + ACP | cytosol | 2.3.1.179, 2.3.1.180, 2.3.1.41 | Carnobacterium_maltaromaticum_S39_bc39__testmultiplegenomes.RAST.CDS.2843 | -
3R 3 Hydroxyhexanoyl acyl carrier protein NADP plus oxidoreductase | NADP+ + 3 Hydroxyhexanoyl acp <-> NADPH + 3 Oxohexanoyl acyl carrier protein | cytosol | 1.1.1.100, 2.3.1.85, 2.3.1.86 | Carnobacterium_maltaromaticum_S39_bc39__testmultiplegenomes.RAST.CDS.2844 | -
Decanoyl acyl carrier protein malonyl acyl carrier protein C acyltransferase decarboxylating | Decanoyl-ACP (n-C10:0ACP) + Malonyl-[acyl-carrier protein] -> CO2 + 3 Oxododecanoyl acyl carrier protein + ACP | cytosol | 2.3.1.179, 2.3.1.180, 2.3.1.41 | Carnobacterium_maltaromaticum_S39_bc39__testmultiplegenomes.RAST.CDS.2843 | -
3R 3 Hydroxydodecanoyl acyl carrier protein NADP plus oxidoreductase | NADP+ + 3 Hydroxydodecanoyl acyl carrier protein <-> NADPH + 3 Oxododecanoyl acyl carrier protein | cytosol | 1.1.1.100, 2.3.1.85, 2.3.1.86 | Carnobacterium_maltaromaticum_S39_bc39__testmultiplegenomes.RAST.CDS.2844 | -
hexanoyl acyl carrier protein malonyl acyl carrier protein C acyltransferase decarboxylating | H+ + Hexanoyl-ACP (n-C6:0ACP) + Malonyl-[acyl-carrier protein] -> CO2 + 3 Oxooctanoyl acyl carrier protein + ACP | cytosol | 2.3.1.179, 2.3.1.180, 2.3.1.41 | Carnobacterium_maltaromaticum_S39_bc39__testmultiplegenomes.RAST.CDS.2843 | -
3R 3 Hydroxyoctanoyl acyl carrier protein NADP plus oxidoreductase | NADP+ + 3 Hydroxyoctanoyl acyl carrier protein <-> H+ + NADPH + 3 Oxooctanoyl acyl carrier protein | cytosol | 1.1.1.100, 2.3.1.85, 2.3.1.86 | Carnobacterium_maltaromaticum_S39_bc39__testmultiplegenomes.RAST.CDS.2844 | -
FabH | Acetyl-CoA + Malonyl-[acyl-carrier protein] -> CO2 + CoA + Acetoacetyl-ACP | cytosol | 2.3.1.180 | Carnobacterium_maltaromaticum_S39_bc39__testmultiplegenomes.RAST.CDS.2848 | -
Tetradecanoyl acyl carrier protein malonyl CoA C acyltransferasedecarboxylating oxoacyl and enoyl reducing | 2 H+ + NADH + Trans-Tetradec-2-enoyl-[acyl-carrier protein] -> NAD+ + Myristoyl-ACP (n-C14:0ACP) | cytosol | 1.3.1.9, 2.3.1.86 | Carnobacterium_maltaromaticum_S39_bc39__testmultiplegenomes.RAST.CDS.3325 or (Carnobacterium_maltaromaticum_S39_bc39__testmultiplegenomes.RAST.CDS.2846 or Carnobacterium_maltaromaticum_S39_bc39__testmultiplegenomes.RAST.CDS.1305) | -
3R 3 Hydroxybutanoyl acyl carrier protein hydro lyase | 3R 3 Hydroxybutanoyl acyl carrier protein <-> H2O + But-2-enoyl-[acyl-carrier protein] | cytosol | 4.2.1.58 | Carnobacterium_maltaromaticum_S39_bc39__testmultiplegenomes.RAST.CDS.2840 | -
Butyryl acyl carrier protein malonyl CoA C acyltransferasedecarboxylating oxoacyl and enoyl reducing | 2 H+ + NADH + But-2-enoyl-[acyl-carrier protein] -> NAD+ + Butyryl-ACP (n-C4:0ACP) | cytosol | 1.3.1.9, 2.3.1.86 | Carnobacterium_maltaromaticum_S39_bc39__testmultiplegenomes.RAST.CDS.3325 or (Carnobacterium_maltaromaticum_S39_bc39__testmultiplegenomes.RAST.CDS.1305 or Carnobacterium_maltaromaticum_S39_bc39__testmultiplegenomes.RAST.CDS.2846) | -
3R 3 Hydroxybutanoyl acyl carrier protein hydro lyase | 3 Hydroxyhexanoyl acp <-> H2O + Trans Hex 2 enoyl acp | cytosol | 2.3.1.85, 2.3.1.86, 4.2.1.58 | Carnobacterium_maltaromaticum_S39_bc39__testmultiplegenomes.RAST.CDS.2840 | -
Hexanoyl acyl carrier protein malonyl CoA C acyltransferasedecarboxylating oxoacyl and enoyl reducing | H+ + NADH + Trans Hex 2 enoyl acp -> NAD+ + Hexanoyl-ACP (n-C6:0ACP) | cytosol | 1.3.1.9, 2.3.1.86 | Carnobacterium_maltaromaticum_S39_bc39__testmultiplegenomes.RAST.CDS.3325 or (Carnobacterium_maltaromaticum_S39_bc39__testmultiplegenomes.RAST.CDS.2846 or Carnobacterium_maltaromaticum_S39_bc39__testmultiplegenomes.RAST.CDS.1305) | -
3R 3 Hydroxybutanoyl acyl carrier protein hydro lyase | 3 Hydroxydodecanoyl acyl carrier protein <-> H2O + Trans Dodec 2 enoyl acyl carrier protein | cytosol | 2.3.1.85, 2.3.1.86, 4.2.1.58 | Carnobacterium_maltaromaticum_S39_bc39__testmultiplegenomes.RAST.CDS.2840 | -
Dodecanoyl acyl carrier protein malonyl CoA C acyltransferasedecarboxylating oxoacyl and enoyl reducing | 2 H+ + NADH + Trans Dodec 2 enoyl acyl carrier protein -> NAD+ + Dodecanoyl-ACP (n-C12:0ACP) | cytosol | 1.3.1.9, 2.3.1.86 | Carnobacterium_maltaromaticum_S39_bc39__testmultiplegenomes.RAST.CDS.3325 or (Carnobacterium_maltaromaticum_S39_bc39__testmultiplegenomes.RAST.CDS.1305 or Carnobacterium_maltaromaticum_S39_bc39__testmultiplegenomes.RAST.CDS.2846) | -
Dodecanoyl acyl carrier protein hydrolase | H2O + Dodecanoyl-ACP (n-C12:0ACP) -> H+ + ACP + Dodecanoate (n-C12:0) | cytosol | 3.1.2.14, 3.1.2.21 | Carnobacterium_maltaromaticum_S39_bc39__testmultiplegenomes.RAST.CDS.823 or Carnobacterium_maltaromaticum_S39_bc39__testmultiplegenomes.RAST.CDS.824 | -
3R 3 Hydroxypalmitoyl acyl carrier protein hydro lyase | 3R 3 Hydroxypalmitoyl acyl carrier protein <-> H2O + Trans-Hexadec-2-enoyl-[acyl-carrier protein] | cytosol | 2.3.1.85, 2.3.1.86, 4.2.1.61 | Carnobacterium_maltaromaticum_S39_bc39__testmultiplegenomes.RAST.CDS.2840 | -
Hexadecanoyl acyl carrier protein malonyl CoA C acyltransferasedecarboxylating oxoacyl and enoyl reducing | H+ + NADH + Trans-Hexadec-2-enoyl-[acyl-carrier protein] -> NAD+ + Palmitoyl-ACP (n-C16:0ACP) | cytosol | 1.3.1.9, 2.3.1.86 | Carnobacterium_maltaromaticum_S39_bc39__testmultiplegenomes.RAST.CDS.3325 or (Carnobacterium_maltaromaticum_S39_bc39__testmultiplegenomes.RAST.CDS.1305 or Carnobacterium_maltaromaticum_S39_bc39__testmultiplegenomes.RAST.CDS.2846) | -
Oleoyl acyl carrier protein hydrolase | H2O + Palmitoyl-ACP (n-C16:0ACP) -> Hexadecanoate (n-C16:0) + ACP | cytosol | 2.3.1.85, 3.1.2.14 | Carnobacterium_maltaromaticum_S39_bc39__testmultiplegenomes.RAST.CDS.824 or Carnobacterium_maltaromaticum_S39_bc39__testmultiplegenomes.RAST.CDS.823 | -
Palmitate CoA ligase AMP forming | ATP + CoA + Hexadecanoate (n-C16:0) -> H+ + Diphosphate + AMP + Palmitoyl-CoA (n-C16:0CoA) | cytosol | 6.2.1.3 | Carnobacterium_maltaromaticum_S39_bc39__testmultiplegenomes.RAST.CDS.431 or Carnobacterium_maltaromaticum_S39_bc39__testmultiplegenomes.RAST.CDS.430 | -
3R 3 Hydroxybutanoyl acyl carrier protein hydro lyase | 3R 3 Hydroxydecanoyl acyl carrier protein -> H2O + H+ + Trans Dec 2 enoyl acyl carrier protein | cytosol | 2.3.1.85, 2.3.1.86, 4.2.1.58 | unknown gene | -
Decanoyl acyl carrier protein malonyl CoA C acyltransferasedecarboxylating oxoacyl and enoyl reducing | 2 H+ + NADH + Trans Dec 2 enoyl acyl carrier protein -> NAD+ + Decanoyl-ACP (n-C10:0ACP) | cytosol | 1.3.1.9, 2.3.1.86 | Carnobacterium_maltaromaticum_S39_bc39__testmultiplegenomes.RAST.CDS.3325 or (Carnobacterium_maltaromaticum_S39_bc39__testmultiplegenomes.RAST.CDS.1305 or Carnobacterium_maltaromaticum_S39_bc39__testmultiplegenomes.RAST.CDS.2846) | -
R08158 | H2O + Decanoyl-ACP (n-C10:0ACP) -> H+ + ACP + Decanoate (n-C10:0) | cytosol | 3.1.2.-, 3.1.2.14 | Carnobacterium_maltaromaticum_S39_bc39__testmultiplegenomes.RAST.CDS.824 or Carnobacterium_maltaromaticum_S39_bc39__testmultiplegenomes.RAST.CDS.823 | -
3R 3 Hydroxybutanoyl acyl carrier protein hydro lyase | 3 Hydroxyoctanoyl acyl carrier protein <-> H2O + Trans Oct 2 enoyl acp | cytosol | 2.3.1.85, 2.3.1.86, 4.2.1.58 | Carnobacterium_maltaromaticum_S39_bc39__testmultiplegenomes.RAST.CDS.2840 | -
Octanoyl acyl carrier protein malonyl CoA C acyltransferasedecarboxylating oxoacyl and enoyl reducing | H+ + NADH + Trans Oct 2 enoyl acp -> NAD+ + Octanoyl-ACP (n-C8:0ACP) | cytosol | 1.3.1.9, 2.3.1.86 | Carnobacterium_maltaromaticum_S39_bc39__testmultiplegenomes.RAST.CDS.3325 or (Carnobacterium_maltaromaticum_S39_bc39__testmultiplegenomes.RAST.CDS.2846 or Carnobacterium_maltaromaticum_S39_bc39__testmultiplegenomes.RAST.CDS.1305) | -
R08157 | H2O + Octanoyl-ACP (n-C8:0ACP) -> H+ + ACP + Octanoate (n-C8:0) | cytosol | 3.1.2.-, 3.1.2.14 | Carnobacterium_maltaromaticum_S39_bc39__testmultiplegenomes.RAST.CDS.823 or Carnobacterium_maltaromaticum_S39_bc39__testmultiplegenomes.RAST.CDS.824 | -

Genes: Carnobacterium_maltaromaticum_S39_bc39__testmultiplegenomes.RAST.CDS.2837, Carnobacterium_maltaromaticum_S39_bc39__testmultiplegenomes.RAST.CDS.2838, Carnobacterium_maltaromaticum_S39_bc39__testmultiplegenomes.RAST.CDS.431, Carnobacterium_maltaromaticum_S39_bc39__testmultiplegenomes.RAST.CDS.430, Carnobacterium_maltaromaticum_S39_bc39__testmultiplegenomes.RAST.CDS.3325, Carnobacterium_maltaromaticum_S39_bc39__testmultiplegenomes.RAST.CDS.1305, Carnobacterium_maltaromaticum_S39_bc39__testmultiplegenomes.RAST.CDS.2846, Carnobacterium_maltaromaticum_S39_bc39__testmultiplegenomes.RAST.CDS.2840, Carnobacterium_maltaromaticum_S39_bc39__testmultiplegenomes.RAST.CDS.2844, Carnobacterium_maltaromaticum_S39_bc39__testmultiplegenomes.RAST.CDS.2843, Carnobacterium_maltaromaticum_S39_bc39__testmultiplegenomes.RAST.CDS.2847, Carnobacterium_maltaromaticum_S39_bc39__testmultiplegenomes.RAST.CDS.2181, Carnobacterium_maltaromaticum_S39_bc39__testmultiplegenomes.RAST.CDS.2845, Carnobacterium_maltaromaticum_S39_bc39__testmultiplegenomes.RAST.CDS.824, Carnobacterium_maltaromaticum_S39_bc39__testmultiplegenomes.RAST.CDS.823, Carnobacterium_maltaromaticum_S39_bc39__testmultiplegenomes.RAST.CDS.2848

Subsystem: Fatty acid biosynthesis